Miscellaneous in Streptococcus mutans ST1
Subsystem of AGORA2 Streptococcus mutans ST1, a genome-scale metabolic model of Streptococcus mutans ST1, version 2.01. It holds 6 reactions and 10 genes.

1. D-Glyceraldehyde 3-phosphate phosphatase (GLYALDPP)
   L-arginine + Glyceraldehyde 3-phosphate <-> H+ + L-N2-(2-Carboxyethyl)arginine + phosphate  (cytosol)
   Genes: SMU83_RS00705 or WP_002266946.1 or SMU83_RS07255 or WP_002351840.1

2. Carboxylic Acid Dissociation (H2CO3D), EC 4.2.1.1
   CO2 + H2O <-> H+ + Bicarbonate  (cytosol)
   Genes: (SMU83_RS06510 or SMU83_RS07980) or (WP_024784551.1 or WP_002262519.1)
   MetaNetX MNXR2856

3. alcohol:NAD+ oxidoreductase (OHNADOR)
   2-Hydroxymethylnaphthalene + NAD+ <-> 2-Naphthaldehyde + H+ + NADH  (cytosol)
   Genes: SMU83_RS08810 or SMU83_RS03360

4. alcohol:NAD+ oxidoreductase (OHOR)
   1-Hydroxymethylnaphthalene + NAD+ <-> 1-Naphthaldehyde + H+ + NADH  (cytosol)
   Genes: SMU83_RS08810 or SMU83_RS03360

5. primary_alcohol:NAD+ oxidoreductase (POHNADOR)
   Primary alcohol + NAD+ <-> Aldehyde + H+ + NADH  (cytosol)
   Genes: SMU83_RS03360 or SMU83_RS08810

6. Secondary_alcohol:NAD+ oxidoreductase (SOHOR)
   Secondary alcohol + NAD+ <-> H+ + Ketone + NADH  (cytosol)
   Genes: SMU83_RS03360 or SMU83_RS08810